glutathione-mediated detoxification I in an organism or community that the file does not name
Subsystem of filtered-Reactions.tbl (DriesClose/Validation-PaRMMoSaHN), a genome-scale metabolic model of an organism or community that the file does not name. It holds 7 reactions and 7 genes.

reaction | equation | compartment | EC | gene rule | PMID
L-Cysteine hydrogen-sulfide-lyase (deaminating; pyruvate-forming) | H2O + L-Cysteine → H+ + Pyruvate + NH3 + H2S | cytosol | 4.4.1.1, 4.2.1.15 | HFBJIN_01355 or HFBJIN_01360 or HFBJIN_03310 or HFBJIN_03375 or HFBJIN_03410 or HFBJIN_04290 or HFBJIN_18215 | -
L-Cystine L-Cysteine-lyase (deaminating) | H2O + L-Cystine ⇌ Pyruvate + NH3 + Thiocysteine | cytosol | 4.4.1.1, 4.2.1.15 | HFBJIN_01355 or HFBJIN_01360 or HFBJIN_03310 or HFBJIN_03375 or HFBJIN_03410 or HFBJIN_04290 or HFBJIN_18215 | -
Cystathionine L-homocysteine-lyase (deaminating) | H2O + Cystathionine → Pyruvate + NH3 + Homocysteine | cytosol | 4.4.1.13, 4.4.1.6, 4.4.1.8 | HFBJIN_01355 or HFBJIN_03310 or HFBJIN_03375 or HFBJIN_03410 or HFBJIN_04290 or HFBJIN_18215 | -
Selenocystathionine L-homocysteine-lyase (deaminating) | H2O + Selenocystathionine → Pyruvate + NH3 + Selenohomocysteine | cytosol | 4.4.1.13, 4.4.1.6, 4.4.1.8 | HFBJIN_01355 or HFBJIN_03310 or HFBJIN_03375 or HFBJIN_03410 or HFBJIN_04290 or HFBJIN_18215 | -
S-Alkyl-L-cysteine alkylthiol-lyase (deaminating) | H2O + H+ + S-Alkyl-L-cysteine → Pyruvate + NH3 + Alkyl thiol | cytosol | 4.4.1.13, 4.4.1.6, 4.4.1.8 | HFBJIN_01355 or HFBJIN_03310 or HFBJIN_03375 or HFBJIN_03410 or HFBJIN_04290 or HFBJIN_18215 | -
RS-CH2-CH(NH3+)COO- thiol-lyase (deaminating) | H2O + H+ + S-Aryl-L-cysteine → Pyruvate + NH3 + RSH | cytosol | 4.4.1.13, 4.4.1.6, 4.4.1.8 | HFBJIN_01355 or HFBJIN_03310 or HFBJIN_03375 or HFBJIN_03410 or HFBJIN_04290 or HFBJIN_18215 | -
L-cystathionine L-homocysteine-lyase (deaminating; pyruvate-forming) | H2O + (2R)-2-azaniumyl-4-{[(2R)-2-azaniumyl-2-carboxylatoethyl]sulfanyl}butanoate → Pyruvate + NH3 + Homocysteine | cytosol | 4.4.1.13, 4.4.1.6, 4.4.1.8 | HFBJIN_01355 or HFBJIN_03310 or HFBJIN_03375 or HFBJIN_03410 or HFBJIN_04290 or HFBJIN_18215 | -